Path2Models BMID000000141394: Methane metabolism
Organism: Yersinia pestis CO92
28 reactions and 40 genes.
The model assigns no subsystems; reactions are grouped by the KEGG pathway of their KEGG reaction, so a group may be only a fragment of its pathway. Arrows are two-way because the pipeline did not curate directions.

1. D-fructose-1,6-bisphosphate D-glyceraldehyde-3-phosphate-lyase (glycerone-phosphate-forming), EC 4.1.2.13
   D-fructofuranose 1,6-bisphosphate(4-) <-> D-glyceraldehyde 3-phosphate + glycerone phosphate  (intracellular)
   Genes: fbaA [YPO0920] or YPO_RS20915 [YPO3960]

2. ATP:glycerone phosphotransferase, EC 2.7.1.29
   H(+) + ADP + glycerone phosphate <-> ATP + glycerone  (intracellular)
   Genes: dhaL [YPO3349] or YPO_RS17705 [YPO3350]

3. ATP:D-fructose-6-phosphate 1-phosphotransferase, EC 2.7.1.11
   H(+) + D-fructofuranose 1,6-bisphosphate(4-) + ADP <-> ATP + beta-D-fructofuranose 6-phosphate(2-)  (intracellular)
   Genes: pfkA [YPO0078] or fbp [YPO3520]

4. D-Fructose-1,6-bisphosphate 1-phosphohydrolase, EC 3.1.3.11
   H2O + D-fructofuranose 1,6-bisphosphate(4-) <-> beta-D-fructofuranose 6-phosphate(2-) + phosphate  (intracellular)
   Genes: fbp [YPO3520] or pfkA [YPO0078]

5. 3-Phosphoserine:2-oxoglutarate aminotransferase, EC 2.6.1.52
   2-oxoglutarate + O-phospho-L-serine <-> 3-phospho-hydroxypyruvate + L-glutamate  (intracellular)
   Genes: serC [YPO1389]

6. 3-Phospho-D-glycerate:NAD+ 2-oxidoreductase, EC 1.1.1.95
   H(+) + NADH(2-) + 3-phospho-hydroxypyruvate <-> 3-phospho-D-glycerate + NAD(+)  (intracellular)
   Genes: serA [YPO0914] or YPO_RS07425 [YPO1288]

7. 2-Phospho-D-glycerate 2,3-phosphomutase, EC 5.4.2.1, 5.4.2.4
   3-phospho-D-glycerate <-> 2-phospho-D-glycerate  (intracellular)
   Genes: gpmM [YPO0064] or gpmB [YPO0455] or gpmA [YPO1133]

8. 2-phospho-D-glycerate hydro-lyase (phosphoenolpyruvate-forming), EC 4.2.1.11
   H2O + phosphoenolpyruvate <-> 2-phospho-D-glycerate  (intracellular)
   Genes: eno [YPO3376]

9. (S)-malate:NAD+ oxidoreductase, EC 1.1.1.299, 1.1.1.37, 1.1.1.38
   H(+) + NADH(2-) + oxaloacetate <-> NAD(+) + (S)-malate  (intracellular)
   Genes: mdh [YPO3516]

10. D-Glycerate:NAD+ 2-oxidoreductase, EC 1.1.1.26, 1.1.1.29, 1.1.1.79, 1.1.1.81
   H(+) + NADH(2-) + 3-hydroxypyruvate <-> D-glycerate + NAD(+)  (intracellular)
   Genes: YPO_RS13660 [YPO2536]

11. Formate:NAD+ oxidoreductase, EC 1.2.1.2
   formate + NAD(+) <-> NADH(2-) + CO(2)  (intracellular)
   Genes: fdhF [YPO0344] or fdoI [YPO4056] or fdxH [YPO4057]

12. phosphate:oxaloacetate carboxy-lyase (adding phosphate;phosphoenolpyruvate-forming), EC 4.1.1.31
   H(+) + oxaloacetate + phosphate <-> CO(2) + H2O + phosphoenolpyruvate  (intracellular)
   Genes: ppc [YPO3929] or pckA [YPO0138]

13. pyruvate:ferredoxin 2-oxidoreductase (CoA-acetylating), EC 1.2.7.-, 1.2.7.1
   H(+) + CO(2) + reduced ferredoxin + acetyl-CoA(4-) <-> CoA + oxidized ferredoxin + pyruvate  (intracellular)
   Genes: pflB [YPO1383] or lpdA [YPO3417] or aceF [YPO3418] or aceE [YPO3419] or YPO_RS20720 [YPO3917] or nifJ [YPO2334]

14. ATP:pyruvate,water phosphotransferase, EC 2.7.9.2
   H2O + pyruvate + ATP <-> 2 H(+) + AMP + phosphoenolpyruvate + phosphate  (intracellular)
   Genes: ppsA [YPO2409] or pyk [YPO2064] or pykF [YPO2393]

15. formate:NADP+ oxidoreductase, EC 1.2.1.2, 1.2.1.43
   formate + NADP(+) <-> CO(2) + NADPH  (intracellular)
   Genes: fdhF [YPO0344] or fdoI [YPO4056] or fdxH [YPO4057]

16. S-(hydroxymethyl)glutathione dehydrogenase, EC 1.-.-.-, 1.1.1.284
   H(+) + NADH(2-) + S-formylglutathionate(1-) <-> S-(hydroxymethyl)glutathione(1-) + NAD(+)  (intracellular)
   Genes: YPO_RS08490 [YPO1502]

17. methanol:NAD+ oxidoreductase, EC 1.1.1.244
   H(+) + NADH(2-) + formaldehyde <-> methanol + NAD(+)  (intracellular)
   Genes: katA [YPO1207] or katG [YPO3319]

18. Methanol:oxygen oxidereductase, EC 1.1.3.13
   hydrogen peroxide + formaldehyde <-> methanol + dioxygen  (intracellular)
   Genes: katA [YPO1207] or katG [YPO3319]

19. methanol:ferricytochrome-c oxidoreductase, EC 1.1.2.7
   2 H(+) + 2 ferrocytochrome c + formaldehyde <-> methanol + 2 ferricytochrome c  (intracellular)
   Genes: katA [YPO1207] or katG [YPO3319]

20. O-phospho-L-serine phosphohydrolase, EC 3.1.3.2, 3.1.3.26, 3.1.3.3, 3.1.3.8
   H2O + O-phospho-L-serine <-> L-serine + phosphate  (intracellular)
   Genes: serB [YPO0442]

21. 5,10-Methylenetetrahydrofolate:glycine hydroxymethyltransferase, EC 2.1.2.1
   (6R)-5,10-methylenetetrahydrofolate + H2O + glycine <-> L-serine + (6S)-5,6,7,8-tetrahydrofolate  (intracellular)
   Genes: glyA [YPO2907] or gcvT [YPO0907]

22. 5,10-methylenetetrahydromethanopterin:glycine hydroxymethyltransferase, EC 2.1.2.-, 2.1.2.1
   H2O + glycine + 5,10-methylenetetrahydromethanopterin(3-) <-> L-serine + 5,6,7,8-tetrahydromethanopterin(3-)  (intracellular)
   Genes: glyA [YPO2907]

23. R08058, EC 4.3.-.-
   H2O + 5,10-methylenetetrahydromethanopterin(3-) <-> formaldehyde + 5,6,7,8-tetrahydromethanopterin(3-)  (intracellular)
   Genes: fae [YPO2460]

24. L-Serine:glyoxylate aminotransferase, EC 2.6.1.45
   L-serine + glyoxylate <-> glycine + 3-hydroxypyruvate  (intracellular)
   Genes: glyA [YPO2907]

25. acetyl-CoA:phosphate acetyltransferase, EC 2.3.1.8
   CoA + acetyl phosphate(2-) <-> acetyl-CoA(4-) + phosphate  (intracellular)
   Genes: pta [YPO2567]

26. Acetate:CoA ligase (AMP-forming), EC 6.2.1.1
   diphosphate(3-) + AMP + acetyl-CoA(4-) <-> CoA + acetate + ATP  (intracellular)
   Genes: acs [YPO0253]

27. ATP:acetate phosphotransferase, EC 2.7.2.1, 2.7.2.15
   acetyl phosphate(2-) + ADP <-> acetate + ATP  (intracellular)
   Genes: ackA [YPO2566]

28. S-Formylglutathione hydrolase, EC 3.1.2.12
   H2O + S-formylglutathionate(1-) <-> H(+) + formate + glutathione  (intracellular)
   Genes: fghA [YPO1501]